tRNA Charging (SMP0644196)

Organism: Plesiomonas shigelloides 302-73
Category: Metabolite Pathway / Metabolic
Propagated by homology from SMP0000820

Description:
This pathway is a compilation of Escherichia coli tRNA charging reactions involving amino acids transported into the cell. The aminoacyl-tRNA synthetase is an enzyme that attaches the appropriate amino acid onto its tRNA by catalyzing the esterification of a specific cognate amino acid or its precursor to one of all its compatible cognate tRNAs to form an aminoacyl-tRNA, which plays an important role in RNA translation. 20 different Aminoacyl-tRNA synthetases can make 20 different types of aa-tRNA for each amino acid according to the genetic code. This process is called "charging" or "loading" the tRNA with amino acid. Ribosome can transfer the amino acid from tRNA to a growing peptide after the tRNA is charged.